One subsystem of 1006543.3 (emmamglass/PATHGENN), a genome-scale metabolic model of Staphylococcus aureus subsp. aureus T0131: 6 reactions and 10 genes.
The model file names no subsystems; reactions are grouped by the subsystem or pathway that their identifiers have in BiGG, VMH, KEGG or MetaCyc, so a group may be only a fragment of its pathway.
Gene identifiers with a prefix, such as sphd:HY78_18285, appear to be sequence matches in KEGG and can belong to other species.

1. limonene,NADPH:oxygen oxidoreductase, EC 1.14.13.107
   (+)-Limonene + NADPH + O2 + H+ → Limonene oxide + H2O + NADP  (cytosol)
   Genes: sphd:HY78_18285 or mmar:MODMU_2453 or mmal:CKJ54_11660

2. (S)-limonene,NADH:oxygen oxidoreductase, EC 1.14.13.107
   Limonene + NADH + O2 + H+ → (4S)-Limonene-1,2-epoxide + H2O + NAD  (cytosol)
   Genes: sphd:HY78_18285 or mmar:MODMU_2453 or mmal:CKJ54_11660

3. Limonene 1,2-Monooxygenase, EC 1.14.13.107
   NADH + O2 + H+ + (+)-Limonene → H2O + NAD + Limonene oxide  (cytosol)
   Genes: sphd:HY78_18285 or mmar:MODMU_2453 or mmal:CKJ54_11660

4. (S)-limonene,NADPH:oxygen oxidoreductase, EC 1.14.13.107
   NADPH + O2 + H+ + Limonene → H2O + NADP + (4S)-Limonene-1,2-epoxide  (cytosol)
   Genes: sphd:HY78_18285 or mmar:MODMU_2453 or mmal:CKJ54_11660

5. Aldehyde:NAD+ oxidoreductase, EC 1.2.1.3
   Perillaldehyde + H2O + NAD ⇌ Perillic acid + NADH + 2 H+  (cytosol)
   Genes: sau:SA1924 or sar:SAR0169 or sut:SAT0131_02050

6. 4-isopropenyl-7-methyloxepan-2-one lactonohydrolase, EC 3.1.1.83
   (4S,7R)-4-Isopropenyl-7-methyl-2-oxo-oxepanone + H2O → (3S)-6-Hydroxy-3-isopropenyl-heptanoate + H+  (cytosol)
   Genes: lmoi:VV02_16325 or brev:E7T10_04630 or lmoi:VV02_08280 or seq:SZO_15360

Subsystem: Limonene and pinene degradation